One subsystem of lane122s000542_bin.1.s (franciscozorrilla/soil_auxo), a genome-scale metabolic model of an organism or community that the file does not name: 3 reactions and 3 genes.
The model file names no subsystems; reactions are grouped by the subsystem or pathway that their identifiers have in BiGG, VMH, KEGG or MetaCyc, so a group may be only a fragment of its pathway.

1. Fatty acid  CoA ligase  hexadecanoate, EC 6.2.1.3
   ATP + CoA + Hexadecanoate (n-C16:0) → AMP + Palmitoyl-CoA (n-C16:0CoA) + Diphosphate  (cytosol)
   Genes: NODE_14_length_78212_cov_161_916043_8 or NODE_2_length_640104_cov_155_374550_38 or NODE_7_length_231275_cov_158_784103_6

2. Fatty acid  CoA ligase  hexadecenoate
   ATP + CoA + Hexadecenoate (n-C16:1) → AMP + Hexadecenoyl-CoA (n-C16:1CoA) + Diphosphate  (cytosol)
   Genes: NODE_14_length_78212_cov_161_916043_8 or NODE_2_length_640104_cov_155_374550_38 or NODE_7_length_231275_cov_158_784103_6

3. Fatty acid  CoA ligase  octadecenoate
   ATP + CoA + Octadecenoate (n-C18:1) → AMP + Octadecenoyl-CoA (n-C18:1CoA) + Diphosphate  (cytosol)
   Genes: NODE_14_length_78212_cov_161_916043_8 or NODE_2_length_640104_cov_155_374550_38 or NODE_7_length_231275_cov_158_784103_6

Genes: NODE_14_length_78212_cov_161_916043_8, NODE_2_length_640104_cov_155_374550_38, NODE_7_length_231275_cov_158_784103_6

Subsystem: Fatty acid activation